# Metabolic pathways - Saccharothrix isguenensis
KEGG pathway sisg01100
Organism: Saccharothrix isguenensis (Prokaryotes > Bacteria > Actinomycetota > Saccharothrix)
Projected from a reference pathway through KEGG orthologs, so not all of it need apply to this organism.
Only part of this genome's gene assignments is listed here.
Class: Pathway map

[UDP-MurNAc biosynthesis, Fru-6P => UDP-MurNAc (module M00995, complete in this genome)]
(1) D-Fructose 6-phosphate <=> D-Glucosamine 6-phosphate. L-Glutamine + D-Fructose 6-phosphate <=> L-Glutamate + D-Glucosamine 6-phosphate (R00768, EC 2.6.1.16). Catalysed by glutamine---fructose-6-phosphate transaminase (isomerizing): glmS (ACRAKI_33465).
(2) D-Glucosamine 6-phosphate <=> alpha-D-Glucosamine 1-phosphate. Reaction R02060.
(3) alpha-D-Glucosamine 1-phosphate <=> N-Acetyl-alpha-D-glucosamine 1-phosphate. Acetyl-CoA + alpha-D-Glucosamine 1-phosphate <=> CoA + N-Acetyl-alpha-D-glucosamine 1-phosphate (R05332, EC 2.3.1.157). Catalysed by bifunctional UDP-N-acetylglucosamine pyrophosphorylase / glucosamine-1-phosphate N-acetyltransferase: glmU (ACRAKI_03325).
(4) N-Acetyl-alpha-D-glucosamine 1-phosphate <=> UDP-N-acetyl-alpha-D-glucosamine. UTP + N-Acetyl-alpha-D-glucosamine 1-phosphate <=> Diphosphate + UDP-N-acetyl-alpha-D-glucosamine (R00416, EC 2.7.7.23). Catalysed by bifunctional UDP-N-acetylglucosamine pyrophosphorylase / glucosamine-1-phosphate N-acetyltransferase: glmU.
(5) UDP-N-acetyl-alpha-D-glucosamine <=> UDP-N-acetyl-3-(1-carboxyvinyl)-D-glucosamine. Phosphoenolpyruvate + UDP-N-acetyl-alpha-D-glucosamine <=> UDP-N-acetyl-3-(1-carboxyvinyl)-D-glucosamine + Orthophosphate (R00660, EC 2.5.1.7). Catalysed by UDP-N-acetylglucosamine 1-carboxyvinyltransferase: murA (ACRAKI_30980).
(6) UDP-N-acetyl-3-(1-carboxyvinyl)-D-glucosamine <=> UDP-N-acetylmuramate. Reaction R03191 or R03192.

[Deoxyribonucleotide biosynthesis, ADP/GDP/CDP/UDP => dATP/dGTP/dCTP/dUTP (module M00053, partly present)]
(1) ADP <=> dADP. Reaction R02017.
(2) dADP <=> dATP. ATP + dADP <=> ADP + dATP (R01137, EC 2.7.4.6). Catalysed by nucleoside-diphosphate kinase: ndk (ACRAKI_06635).
(3) New starting compound: GDP <=> dGDP. Reaction R02019.
(4) dGDP <=> dGTP. ATP + dGDP <=> ADP + dGTP (R01857, EC 2.7.4.6). Catalysed by nucleoside-diphosphate kinase: ndk.
(5) New starting compound: CDP <=> dCDP. Reaction R02024.
(6) dCDP <=> dCTP. ATP + dCDP <=> ADP + dCTP (R02326, EC 2.7.4.6). Catalysed by nucleoside-diphosphate kinase: ndk.
(7) New starting compound: UDP <=> dUDP. Reaction R02018.
(8) dUDP <=> dUTP. ATP + dUDP <=> ADP + dUTP (R02331, EC 2.7.4.6). Catalysed by nucleoside-diphosphate kinase: ndk.

[Pentose phosphate pathway, oxidative phase, glucose-6P => ribulose-5P (module M00006, partly present)]
(1) beta-D-Glucose 6-phosphate <=> D-Glucono-1,5-lactone 6-phosphate. beta-D-Glucose 6-phosphate + NADP+ <=> D-Glucono-1,5-lactone 6-phosphate + NADPH + H+ (R02736, EC 1.1.1.363, 1.1.1.49). Catalysed by glucose-6-phosphate 1-dehydrogenase: zwf (ACRAKI_25935). Alternatively: beta-D-Glucose 6-phosphate + NAD+ <=> D-Glucono-1,5-lactone 6-phosphate + NADH + H+ (R10907, EC 1.1.1.363). Catalysed by glucose-6-phosphate 1-dehydrogenase: zwf.
(2) D-Glucono-1,5-lactone 6-phosphate <=> 6-Phospho-D-gluconate. Reaction R02035.
(3) 6-Phospho-D-gluconate <=> D-Ribulose 5-phosphate. 6-Phospho-D-gluconate + NADP+ <=> D-Ribulose 5-phosphate + CO2 + NADPH + H+ (R01528, EC 1.1.1.44). Catalysed by 6-phosphogluconate dehydrogenase: gnd (ACRAKI_00015). Alternatively: 6-Phospho-D-gluconate + NAD+ <=> D-Ribulose 5-phosphate + CO2 + NADH + H+ (R10221, EC 1.1.1.343). Catalysed by 6-phosphogluconate dehydrogenase: gnd.

[Guanine ribonucleotide biosynthesis, IMP => GDP,GTP (module M00050, partly present)]
(1) IMP <=> Xanthosine 5'-phosphate. Reaction R01130.
(2) Xanthosine 5'-phosphate <=> GMP. ATP + Xanthosine 5'-phosphate + Ammonia <=> AMP + Diphosphate + GMP (R01230, EC 6.3.5.2). Catalysed by GMP synthase (glutamine-hydrolysing): guaA (ACRAKI_33285). Alternatively: ATP + Xanthosine 5'-phosphate + L-Glutamine + H2O <=> AMP + Diphosphate + GMP + L-Glutamate (R01231, EC 6.3.5.2). Catalysed by GMP synthase (glutamine-hydrolysing): guaA.
(3) GMP <=> GDP. Reaction R00332.
(4) GDP <=> GTP. ATP + GDP <=> ADP + GTP (R00330, EC 2.7.4.6). Catalysed by nucleoside-diphosphate kinase: ndk.

[Pyrimidine ribonucleotide biosynthesis, UMP => UDP/UTP,CDP/CTP (module M00052, partly present)]
(1) UMP <=> UDP. ATP + UMP <=> ADP + UDP (R00158, EC 2.7.4.22). Catalysed by uridylate kinase: pyrH (ACRAKI_29750).
(2) UDP <=> UTP. ATP + UDP <=> ADP + UTP (R00156, EC 2.7.4.6). Catalysed by nucleoside-diphosphate kinase: ndk.
(3) UTP <=> CTP. Reaction R00571 or R00573.
(4) CTP <=> CDP. ATP + CDP <=> ADP + CTP (R00570, EC 2.7.4.6). Catalysed by nucleoside-diphosphate kinase: ndk.

[Methionine degradation (module M00035, partly present)]
(1) L-Methionine <=> S-Adenosyl-L-methionine. Orthophosphate + Diphosphate + S-Adenosyl-L-methionine <=> ATP + L-Methionine + H2O (R00177, EC 2.5.1.6). Catalysed by S-adenosylmethionine synthetase: metK (ACRAKI_26150).
(2) S-Adenosyl-L-methionine <=> S-Adenosyl-L-homocysteine. Reaction R04858.
(3) S-Adenosyl-L-homocysteine <=> L-Homocysteine. S-Adenosyl-L-homocysteine + H2O <=> Adenosine + L-Homocysteine (R00192, EC 3.13.2.1). Catalysed by adenosylhomocysteinase: ahcY (ACRAKI_32170).
(4) L-Serine + L-Homocysteine <=> L-Cystathionine. Reaction R01290.

[Adenine ribonucleotide biosynthesis, IMP => ADP,ATP (module M00049, partly present)]
(1) IMP <=> N6-(1,2-Dicarboxyethyl)-AMP. Reaction R01135.
(2) N6-(1,2-Dicarboxyethyl)-AMP <=> AMP. N6-(1,2-Dicarboxyethyl)-AMP <=> Fumarate + AMP (R01083, EC 4.3.2.2). Catalysed by adenylosuccinate lyase: purB (ACRAKI_35240).
(3) AMP => ADP. Reaction R00127 or R00333.
(4) ADP <=> ATP. ATP + NDP <=> ADP + Nucleoside triphosphate (R00331, EC 2.7.4.6). Catalysed by nucleoside-diphosphate kinase: ndk.

[Further reactions]
  (R)-Methylmalonyl-CoA <=> Succinyl-CoA (R00833, EC 5.4.99.2). Catalysed by methylmalonyl-CoA mutase: scpA (ACRAKI_32620).
  Long-chain trans-2-enoyl-[acyl-carrier protein] => Long-chain acyl-[acyl-carrier protein]. Long-chain acyl-[acyl-carrier protein] + NAD+ <=> Long-chain trans-2-enoyl-[acyl-carrier protein] + NADH + H+ (R13261, EC 1.3.1.118). Catalysed by meromycolic acid enoyl-[acyl-carrier protein] reductase: fabI (ACRAKI_24590).
  Very-long-chain trans-2-enoyl-[acyl-carrier protein] => Very-long-chain acyl-[acyl-carrier protein]. Very-long-chain acyl-[acyl-carrier protein] + NAD+ <=> Very-long-chain trans-2-enoyl-[acyl-carrier protein] + NADH + H+ (R13265, EC 1.3.1.118). Catalysed by meromycolic acid enoyl-[acyl-carrier protein] reductase: fabI.
  Ultra-long-chain mono-unsaturated trans-2-enoyl-[acyl-carrier protein] <=> Ultra-long-chain mono-unsaturated acyl-[acyl-carrier protein]. Ultra-long-chain mono-unsaturated acyl-[acyl-carrier protein] + NAD+ <=> Ultra-long-chain mono-unsaturated trans-2-enoyl-[acyl-carrier protein] + NADH + H+ (R13269, EC 1.3.1.118). Catalysed by meromycolic acid enoyl-[acyl-carrier protein] reductase: fabI.
  Ultra-long-chain di-unsaturated trans-2-enoyl-[acyl-carrier protein] <=> Ultra-long-chain di-unsaturated acyl-[acyl-carrier protein]. Ultra-long-chain di-unsaturated acyl-[acyl-carrier protein] + NAD+ <=> Ultra-long-chain di-unsaturated trans-2-enoyl-[acyl-carrier protein] + NADH + H+ (R13273, EC 1.3.1.118). Catalysed by meromycolic acid enoyl-[acyl-carrier protein] reductase: fabI.
  Succinate <=> Succinyl-CoA. ATP + Succinate + CoA <=> ADP + Orthophosphate + Succinyl-CoA (R00405, EC 6.2.1.5). Catalysed by succinyl-CoA synthetase alpha subunit: sucD (ACRAKI_33170); succinyl-CoA synthetase beta subunit: sucC (ACRAKI_33175).
  2-Oxoglutarate <=> L-Glutamate. L-Glutamate + NADP+ + H2O <=> 2-Oxoglutarate + Ammonia + NADPH + H+ (R00248, EC 1.4.1.13, 1.4.1.4). Catalysed by glutamate dehydrogenase (NADP+): gdhA (ACRAKI_20500); glutamate synthase (NADPH) large chain: gltB (ACRAKI_14695), gltB (ACRAKI_28590).
  3-Phospho-D-glyceroyl phosphate <=> D-Glyceraldehyde 3-phosphate. D-Glyceraldehyde 3-phosphate + Orthophosphate + NAD+ <=> 3-Phospho-D-glyceroyl phosphate + NADH + H+ (R01061, EC 1.2.1.12). Catalysed by glyceraldehyde 3-phosphate dehydrogenase (phosphorylating): gap (ACRAKI_25990).
  D-Glyceraldehyde 3-phosphate <=> Glycerone phosphate (R01015, EC 5.3.1.1). Catalysed by triosephosphate isomerase (TIM): tpiA (ACRAKI_25980).
  5-Phospho-alpha-D-ribose 1-diphosphate + L-Glutamine <=> 5-Phosphoribosylamine. 5-Phosphoribosylamine + Diphosphate + L-Glutamate <=> L-Glutamine + 5-Phospho-alpha-D-ribose 1-diphosphate + H2O (R01072, EC 2.4.2.14). Catalysed by amidophosphoribosyltransferase: purF (ACRAKI_35085).
  5'-Phosphoribosyl-N-formylglycinamide <=> 2-(Formamido)-N1-(5'-phosphoribosyl)acetamidine. ATP + 5'-Phosphoribosyl-N-formylglycinamide + L-Glutamine + H2O <=> ADP + Orthophosphate + 2-(Formamido)-N1-(5'-phosphoribosyl)acetamidine + L-Glutamate (R04463, EC 6.3.5.3). Catalysed by phosphoribosylformylglycinamidine synthase subunit PurS: purS (ACRAKI_35195); phosphoribosylformylglycinamidine synthase subunit PurQ / glutaminase: purQ (ACRAKI_35190); phosphoribosylformylglycinamidine synthase subunit PurL: purL (ACRAKI_35185).
  2-(Formamido)-N1-(5'-phosphoribosyl)acetamidine <=> Aminoimidazole ribotide. ATP + 2-(Formamido)-N1-(5'-phosphoribosyl)acetamidine <=> ADP + Orthophosphate + Aminoimidazole ribotide (R04208, EC 6.3.3.1). Catalysed by phosphoribosylformylglycinamidine cyclo-ligase: purM (ACRAKI_35080).
  1-(5'-Phosphoribosyl)-5-amino-4-(N-succinocarboxamide)-imidazole <=> 1-(5'-Phosphoribosyl)-5-amino-4-imidazolecarboxamide. 1-(5'-Phosphoribosyl)-5-amino-4-(N-succinocarboxamide)-imidazole <=> Fumarate + 1-(5'-Phosphoribosyl)-5-amino-4-imidazolecarboxamide (R04559, EC 4.3.2.2). Catalysed by adenylosuccinate lyase: purB.
  Pyruvate <=> (S)-2-Acetolactate. (S)-2-Acetolactate + CO2 <=> 2 Pyruvate (R00226, EC 2.2.1.6). Catalysed by acetolactate synthase I/III small subunit: ilvN (ACRAKI_30315).
  2-Oxobutanoate <=> (S)-2-Aceto-2-hydroxybutanoate. Pyruvate + 2-Oxobutanoate <=> (S)-2-Aceto-2-hydroxybutanoate + CO2 (R08648, EC 2.2.1.6). Catalysed by acetolactate synthase I/III small subunit: ilvN.
  Phosphoenolpyruvate <=> Pyruvate. ATP + Pyruvate <=> ADP + Phosphoenolpyruvate (R00200, EC 2.7.1.40). Catalysed by pyruvate kinase: pyk (ACRAKI_28545).
  L-Histidinol <=> L-Histidinal. L-Histidinol + NAD+ <=> L-Histidinal + NADH + H+ (R03012, EC 1.1.1.23). Catalysed by histidinol dehydrogenase: hisD (ACRAKI_28740).
  L-Histidinal <=> L-Histidine. L-Histidinal + H2O + NAD+ <=> L-Histidine + NADH + H+ (R01163, EC 1.1.1.23). Catalysed by histidinol dehydrogenase: hisD.
  L-Glutamate <=> L-Glutamyl-tRNA(Glu). tRNA(Glu) + L-Glutamate + ATP <=> L-Glutamyl-tRNA(Glu) + Diphosphate + AMP (R05578, EC 6.1.1.17). Catalysed by glutamyl-tRNA synthetase: gltX (ACRAKI_30250).
  Glycine <=> Ammonia. Glycine + Tetrahydrofolate + NAD+ <=> 5,10-Methylenetetrahydrofolate + Ammonia + CO2 + NADH + H+ (R01221, EC 1.4.1.27). Catalysed by dihydrolipoyl dehydrogenase: lpdA (ACRAKI_07530), lpdA (ACRAKI_31080).
  2,3,4,5-Tetrahydrodipicolinate <=> N-Succinyl-2-L-amino-6-oxoheptanedioate. Succinyl-CoA + 2,3,4,5-Tetrahydrodipicolinate + H2O <=> CoA + N-Succinyl-2-L-amino-6-oxoheptanedioate (R04365, EC 2.3.1.117). Catalysed by 2,3,4,5-tetrahydropyridine-2,6-dicarboxylate N-succinyltransferase: dapD (ACRAKI_03975).
  Cob(II)yrinate a,c diamide <=> Adenosyl cobyrinate a,c diamide. 2 ATP + 2 Cob(II)yrinate a,c diamide + [Reduced NADPH---hemoprotein reductase] <=> 2 Triphosphate + 2 Adenosyl cobyrinate a,c diamide + [Oxidized NADPH---hemoprotein reductase] (R12184, EC 2.5.1.17). Catalysed by cob(I)alamin adenosyltransferase: cobO (ACRAKI_29490).
  4-Methyl-2-oxopentanoate + Thiamin diphosphate <=> 3-Methyl-1-hydroxybutyl-ThPP + CO2 (R07601, EC 1.2.4.4). Catalysed by 2-oxoisovalerate dehydrogenase E1 component subunit alpha: pdhA (ACRAKI_14750), pdhA (ACRAKI_35770).
  3-Methyl-1-hydroxybutyl-ThPP + Enzyme N6-(lipoyl)lysine <=> [Dihydrolipoyllysine-residue (2-methylpropanoyl)transferase] S-(3-methylbutanoyl)dihydrolipoyllysine + Thiamin diphosphate (R07602, EC 1.2.4.4). Catalysed by 2-oxoisovalerate dehydrogenase E1 component subunit alpha: pdhA.
  Enzyme N6-(dihydrolipoyl)lysine <=> Enzyme N6-(lipoyl)lysine. Enzyme N6-(dihydrolipoyl)lysine + NAD+ <=> Enzyme N6-(lipoyl)lysine + NADH + H+ (R07618, EC 1.8.1.4). Catalysed by dihydrolipoyl dehydrogenase: lpdA.
  2-C-Methyl-D-erythritol 2,4-cyclodiphosphate <=> 1-Hydroxy-2-methyl-2-butenyl 4-diphosphate. 2-C-Methyl-D-erythritol 2,4-cyclodiphosphate + 2 Reduced ferredoxin <=> 1-Hydroxy-2-methyl-2-butenyl 4-diphosphate + H2O + 2 Oxidized ferredoxin (R08689, EC 1.17.7.1). Catalysed by (E)-4-hydroxy-3-methylbut-2-enyl-diphosphate synthase: ispG (ACRAKI_29685).
  2-C-Methyl-D-erythritol 2,4-cyclodiphosphate <=> 1-Hydroxy-2-methyl-2-butenyl 4-diphosphate. 1-Hydroxy-2-methyl-2-butenyl 4-diphosphate + H2O + Oxidized flavodoxin <=> 2-C-Methyl-D-erythritol 2,4-cyclodiphosphate + Reduced flavodoxin (R10859, EC 1.17.7.3). Catalysed by (E)-4-hydroxy-3-methylbut-2-enyl-diphosphate synthase: ispG.
  N-Acetyl-L-glutamate <=> N-Acetyl-L-glutamate 5-phosphate. ATP + N-Acetyl-L-glutamate <=> ADP + N-Acetyl-L-glutamate 5-phosphate (R02649, EC 2.7.2.8). Catalysed by acetylglutamate kinase: argB (ACRAKI_27460).
  N-Acetyl-L-glutamate 5-phosphate <=> N-Acetyl-L-glutamate 5-semialdehyde. N-Acetyl-L-glutamate 5-semialdehyde + Orthophosphate + NADP+ <=> N-Acetyl-L-glutamate 5-phosphate + NADPH + H+ (R03443, EC 1.2.1.38). Catalysed by N-acetyl-gamma-glutamyl-phosphate reductase: argC (ACRAKI_27470).
  2-Dehydro-3-deoxy-D-arabino-heptonate 7-phosphate <=> 3-Dehydroquinate. 2-Dehydro-3-deoxy-D-arabino-heptonate 7-phosphate <=> 3-Dehydroquinate + Orthophosphate (R03083, EC 4.2.3.4). Catalysed by 3-dehydroquinate synthase: aroB (ACRAKI_26245).
  Acetate <=> Acetyl-CoA. ATP + Acetate + CoA <=> AMP + Diphosphate + Acetyl-CoA (R00235, EC 6.2.1.1). Catalysed by acetyl-CoA synthetase: acs (ACRAKI_01440).
  L-Glutamine <=> Carbamoyl phosphate. 2 ATP + L-Glutamine + HCO3- + H2O <=> 2 ADP + Orthophosphate + L-Glutamate + Carbamoyl phosphate (R00575, EC 6.3.5.5). Catalysed by carbamoyl-phosphate synthase large subunit: carB (ACRAKI_26180).
  Orotate + 5-Phospho-alpha-D-ribose 1-diphosphate <=> Orotidine 5'-phosphate. Orotidine 5'-phosphate + Diphosphate <=> Orotate + 5-Phospho-alpha-D-ribose 1-diphosphate (R01870, EC 2.4.2.10). Catalysed by orotate phosphoribosyltransferase: pyrE (ACRAKI_35480).
  Urocanate <=> 4-Imidazolone-5-propanoate. 4-Imidazolone-5-propanoate <=> Urocanate + H2O (R02914, EC 4.2.1.49). Catalysed by urocanate hydratase: hutU (ACRAKI_31915).
  4-Imidazolone-5-propanoate <=> N-Formimino-L-glutamate. 4-Imidazolone-5-propanoate + H2O <=> N-Formimino-L-glutamate (R02288, EC 3.5.2.7). Catalysed by imidazolonepropionase: hutI (ACRAKI_31900).
  (2S)-Lactyl-2-diphospho-5'-guanosine + 7,8-Didemethyl-8-hydroxy-5-deazariboflavin <=> Coenzyme F420-0. 7,8-Didemethyl-8-hydroxy-5-deazariboflavin + (2S)-Lactyl-2-diphospho-5'-guanosine <=> Coenzyme F420-0 + GMP (R09398, EC 2.7.8.28). Catalysed by LPPG:FO 2-phospho-L-lactate transferase: cofD (ACRAKI_32240).
  dUMP <=> dTMP. 5,10-Methylenetetrahydrofolate + dUMP + NADPH + H+ <=> Tetrahydrofolate + dTMP + NADP+ (R06613, EC 2.1.1.148). Catalysed by thymidylate synthase (FAD): thyX (ACRAKI_29215).
  dTDP <=> dTTP. ATP + dTDP <=> ADP + dTTP (R02093, EC 2.7.4.6). Catalysed by nucleoside-diphosphate kinase: ndk.
  Iminoaspartate <=> Quinolinate. Quinolinate + 2 H2O + Orthophosphate <=> Iminoaspartate + Glycerone phosphate (R04292, EC 2.5.1.72). Catalysed by quinolinate synthase: nadA (ACRAKI_28780).
  dTDP-glucose <=> dTDP-4-oxo-6-deoxy-D-glucose. dTDP-glucose <=> dTDP-4-oxo-6-deoxy-D-glucose + H2O (R06513, EC 4.2.1.46). Catalysed by dTDP-glucose 4,6-dehydratase: rfbB (ACRAKI_32355).
  Rhamnosyl-N-acetyl-glucosaminyl-decaprenyl diphosphate + UDP-alpha-D-galactofuranose <=> Glycolipid 3. UDP-alpha-D-galactofuranose + Rhamnosyl-N-acetyl-glucosaminyl-decaprenyl diphosphate <=> UDP + Glycolipid 3 (R12078, EC 2.4.1.287). Catalysed by rhamnopyranosyl-N-acetylglucosaminyl-diphospho-decaprenol beta-1,3/1,4-galactofuranosyltransferase: glfT1 (ACRAKI_00760).
  Glycolipid 3 <=> Glycolipid 4. UDP-alpha-D-galactofuranose + Glycolipid 3 <=> UDP + Glycolipid 4 (R12079, EC 2.4.1.287). Catalysed by rhamnopyranosyl-N-acetylglucosaminyl-diphospho-decaprenol beta-1,3/1,4-galactofuranosyltransferase: glfT1.
  Sulfate <=> Adenylyl sulfate. ATP + Sulfate <=> Diphosphate + Adenylyl sulfate (R00529, EC 2.7.7.4). Catalysed by sulfate adenylyltransferase subunit 2: cysD (ACRAKI_06930), cysD (ACRAKI_17070).
  (R)-2-Methylmalate <=> 2-Methylmaleate. (R)-2-Methylmalate <=> 2-Methylmaleate + H2O (R03896, EC 4.2.1.35). Catalysed by 3-isopropylmalate/(R)-2-methylmalate dehydratase small subunit: leuD (ACRAKI_21380), leuD (ACRAKI_30220).
  2-Methylmaleate <=> D-erythro-3-Methylmalate. 2-Methylmaleate + H2O <=> D-erythro-3-Methylmalate (R03898, EC 4.2.1.35). Catalysed by 3-isopropylmalate/(R)-2-methylmalate dehydratase small subunit: leuD.
  Dihydrolipoylprotein <=> Lipoylprotein. Dihydrolipoylprotein + NAD+ <=> Lipoylprotein + NADH + H+ (R03815, EC 1.8.1.4). Catalysed by dihydrolipoyl dehydrogenase: lpdA.
  O-Phospho-L-serine <=> L-Serine. O-Phospho-L-serine + H2O <=> L-Serine + Orthophosphate (R00582, EC 3.1.3.3). Catalysed by phosphoserine phosphatase: serB (ACRAKI_05625).
  alpha-Isopropylmalate <=> 2-Isopropylmaleate + H2O (R03968, EC 4.2.1.33). Catalysed by 3-isopropylmalate/(R)-2-methylmalate dehydratase small subunit: leuD.
  (2R,3S)-3-Isopropylmalate <=> 2-Isopropylmaleate + H2O (R04001, EC 4.2.1.33). Catalysed by 3-isopropylmalate/(R)-2-methylmalate dehydratase small subunit: leuD.
  Starch <=> D-Glucose 1-phosphate. Starch + Orthophosphate <=> Amylose + D-Glucose 1-phosphate (R02111, EC 2.4.1.1). Catalysed by 4-alpha-glucanotransferase: malQ (ACRAKI_25565).
  Ubiquinone + NADH + H+ => Ubiquinol + NAD+. Ubiquinone + NADH + H+ + 4 H+ <=> Ubiquinol + NAD+ + 4 H+ (R11945, EC 7.1.1.2). Catalysed by NADH-quinone oxidoreductase subunit F: nuoF (ACRAKI_34115); NADH-quinone oxidoreductase subunit H: nuoH (ACRAKI_34105); NADH-quinone oxidoreductase subunit I: nuoI (ACRAKI_34100); NADH-quinone oxidoreductase subunit K: nuoK (ACRAKI_34090).
  D-Ribose 5-phosphate + D-Glyceraldehyde 3-phosphate + L-Glutamine <=> Pyridoxal phosphate. D-Ribose 5-phosphate + D-Glyceraldehyde 3-phosphate + L-Glutamine <=> Pyridoxal phosphate + L-Glutamate + 3 H2O + Orthophosphate (R10089, EC 4.3.3.6). Catalysed by pyridoxal 5'-phosphate synthase pdxS subunit: pdxS (ACRAKI_24970).
  2-Oxoadipate <=> Glutaryl-CoA. 2-Oxoadipate + CoA + NAD+ <=> Glutaryl-CoA + CO2 + NADH + H+ (R01933, EC 1.2.1.-). Catalysed by dihydrolipoyl dehydrogenase: lpdA.
  Butanoyl-CoA <=> Crotonoyl-CoA. Butanoyl-CoA + NADP+ <=> Crotonoyl-CoA + NADPH + H+ (R09738, EC 1.3.1.86). Catalysed by crotonyl-CoA reductase: ccrA (ACRAKI_30830).
  L-Glutamate <=> L-Glutamine. L-Glutamine + H2O <=> L-Glutamate + Ammonia (R00256, EC 3.5.1.2, 6.3.5.5). Catalysed by carbamoyl-phosphate synthase large subunit: carB; phosphoribosylformylglycinamidine synthase subunit PurQ / glutaminase: purQ.
  2-Oxoglutarate <=> L-Glutamate. 2 L-Glutamate + NADP+ <=> L-Glutamine + 2-Oxoglutarate + NADPH + H+ (R00114, EC 1.4.1.13). Catalysed by glutamate synthase (NADPH) large chain: gltB.
  Acetate <=> Acetyl adenylate. ATP + Acetate <=> Diphosphate + Acetyl adenylate (R00316, EC 6.2.1.1). Catalysed by acetyl-CoA synthetase: acs.
  Acetyl adenylate <=> Acetyl-CoA. Acetyl adenylate + CoA <=> AMP + Acetyl-CoA (R00236, EC 6.2.1.1). Catalysed by acetyl-CoA synthetase: acs.
  Pyruvate <=> Acetyl-CoA. Pyruvate + CoA + NAD+ <=> Acetyl-CoA + CO2 + NADH + H+ (R00209, EC 1.2.1.104). Catalysed by pyruvate dehydrogenase E1 component: aceE (ACRAKI_07440); dihydrolipoyl dehydrogenase: lpdA.
  Phosphoenolpyruvate <=> Pyruvate. Nucleoside triphosphate + Pyruvate <=> NDP + Phosphoenolpyruvate (R02320, EC 2.7.1.40). Catalysed by pyruvate kinase: pyk.
  Enolpyruvoyl-2-diphospho-5'-guanosine <=> Dehydro coenzyme F420-0. Enolpyruvoyl-2-diphospho-5'-guanosine + 7,8-Didemethyl-8-hydroxy-5-deazariboflavin <=> GMP + Dehydro coenzyme F420-0 (R12648, EC 2.7.8.28). Catalysed by LPPG:FO 2-phospho-L-lactate transferase: cofD.
  2-Oxoglutarate <=> Succinyl-CoA. 2-Oxoglutarate + CoA + NAD+ <=> Succinyl-CoA + CO2 + NADH + H+ (R08549, EC 1.2.1.105). Catalysed by dihydrolipoyl dehydrogenase: lpdA.
  D-Glutamate <=> D-Glutamine. D-Glutamine + H2O <=> D-Glutamate + Ammonia (R01579, EC 3.5.1.2). Catalysed by phosphoribosylformylglycinamidine synthase subunit PurQ / glutaminase: purQ.
  L-Phenylalanine <=> 2-Phenylacetamide. L-Phenylalanine + Oxygen <=> 2-Phenylacetamide + CO2 (R00698, EC 1.11.1.21). Catalysed by catalase-peroxidase: katG (ACRAKI_09795).
  4-Coumaryl alcohol <=> p-Hydroxyphenyl lignin (R04007, EC 1.11.1.21). Catalysed by catalase-peroxidase: katG.
  Coniferyl alcohol <=> Guaiacyl lignin (R02596, EC 1.11.1.21). Catalysed by catalase-peroxidase: katG.
  Sinapyl alcohol <=> Syringyl lignin (R03919, EC 1.11.1.21). Catalysed by catalase-peroxidase: katG.
  Itaconate <=> Itaconyl-CoA. ATP + Itaconate + CoA <=> ADP + Orthophosphate + Itaconyl-CoA (R02404, EC 6.2.1.5). Catalysed by succinyl-CoA synthetase alpha subunit: sucD; succinyl-CoA synthetase beta subunit: sucC.
  2-Deoxy-5-keto-D-gluconic acid 6-phosphate <=> 2-Deoxy-5-keto-D-gluconic acid. 2-Deoxy-5-keto-D-gluconic acid + ATP <=> 2-Deoxy-5-keto-D-gluconic acid 6-phosphate + ADP (R05661, EC 2.7.1.92). Catalysed by 5-dehydro-2-deoxygluconokinase: iolC (ACRAKI_35005).
  GDP <=> GTP. GTP + Pyruvate <=> GDP + Phosphoenolpyruvate (R00430, EC 2.7.1.40). Catalysed by pyruvate kinase: pyk.
  Guanine <=> GMP. GMP + Diphosphate <=> Guanine + 5-Phospho-alpha-D-ribose 1-diphosphate (R01229, EC 2.4.2.8). Catalysed by hypoxanthine phosphoribosyltransferase: hpt (ACRAKI_01650).
  Xanthine <=> Xanthosine 5'-phosphate. Xanthosine 5'-phosphate + Diphosphate <=> Xanthine + 5-Phospho-alpha-D-ribose 1-diphosphate (R02142, EC 2.4.2.8). Catalysed by hypoxanthine phosphoribosyltransferase: hpt.
  Tetrahydrofolate <=> 10-Formyltetrahydrofolate. 10-Formyltetrahydrofolate + H2O <=> Formate + Tetrahydrofolate (R00944, EC 3.5.1.10). Catalysed by formyltetrahydrofolate deformylase: purU (ACRAKI_34560).
  dATP <=> dADP. dATP + Pyruvate <=> dADP + Phosphoenolpyruvate (R01138, EC 2.7.1.40). Catalysed by pyruvate kinase: pyk.
  Cob(I)yrinate a,c diamide <=> Adenosyl cobyrinate a,c diamide. Cob(I)yrinate a,c diamide + ATP <=> Adenosyl cobyrinate a,c diamide + Triphosphate (R05220, EC 2.5.1.17). Catalysed by cob(I)alamin adenosyltransferase: cobO.
  IMP <=> Hypoxanthine. IMP + Diphosphate <=> Hypoxanthine + 5-Phospho-alpha-D-ribose 1-diphosphate (R01132, EC 2.4.2.8). Catalysed by hypoxanthine phosphoribosyltransferase: hpt.
  3-Methyl-2-oxobutanoic acid <=> [Dihydrolipoyllysine-residue (2-methylpropanoyl)transferase] S-(2-methylpropanoyl)dihydrolipoyllysine. 3-Methyl-2-oxobutanoic acid + Enzyme N6-(lipoyl)lysine <=> [Dihydrolipoyllysine-residue (2-methylpropanoyl)transferase] S-(2-methylpropanoyl)dihydrolipoyllysine + CO2 (R01701, EC 1.2.4.4). Catalysed by 2-oxoisovalerate dehydrogenase E1 component subunit alpha: pdhA.
  2-Oxobutanoate <=> 2-(alpha-Hydroxypropyl)thiamine diphosphate. 2-Oxobutanoate + Thiamin diphosphate <=> 2-(alpha-Hydroxypropyl)thiamine diphosphate + CO2 (R10996, EC 1.2.4.4). Catalysed by 2-oxoisovalerate dehydrogenase E1 component subunit alpha: pdhA.
  2-(alpha-Hydroxypropyl)thiamine diphosphate <=> Enzyme N6-(S-propyldihydrolipoyl)lysine. 2-(alpha-Hydroxypropyl)thiamine diphosphate + Enzyme N6-(lipoyl)lysine <=> Enzyme N6-(S-propyldihydrolipoyl)lysine + Thiamin diphosphate (R10997, EC 1.2.4.4). Catalysed by 2-oxoisovalerate dehydrogenase E1 component subunit alpha: pdhA.
  (S)-3-Methyl-2-oxopentanoic acid <=> [Dihydrolipoyllysine-residue (2-methylpropanoyl)transferase] S-(2-methylbutanoyl)dihydrolipoyllysine. (S)-3-Methyl-2-oxopentanoic acid + Enzyme N6-(lipoyl)lysine <=> [Dihydrolipoyllysine-residue (2-methylpropanoyl)transferase] S-(2-methylbutanoyl)dihydrolipoyllysine + CO2 (R04225, EC 1.2.4.4). Catalysed by 2-oxoisovalerate dehydrogenase E1 component subunit alpha: pdhA.
  dCTP <=> dUTP. dCTP + H2O <=> dUTP + Ammonia (R02325, EC 3.5.4.13). Catalysed by dCTP deaminase: dcd (ACRAKI_35600).
  UMP <=> Uracil. UMP + Diphosphate <=> Uracil + 5-Phospho-alpha-D-ribose 1-diphosphate (R00966, EC 2.4.2.9). Catalysed by uracil phosphoribosyltransferase: upp (ACRAKI_32690).
  L-Arabinose <=> L-Ribulose (R01761, EC 5.3.1.4). Catalysed by L-arabinose isomerase: araA (ACRAKI_11640).
  3-Hydroxyanthranilate <=> Cinnavalininate. 2 3-Hydroxyanthranilate + 4 Oxygen <=> Cinnavalininate + 2 Superoxide + 2 Hydrogen peroxide + 2 H+ (R02670, EC 1.11.1.21). Catalysed by catalase-peroxidase: katG.
  dGDP <=> dGTP. dGTP + Pyruvate <=> dGDP + Phosphoenolpyruvate (R01858, EC 2.7.1.40). Catalysed by pyruvate kinase: pyk.
  Links Enzyme N6-(lipoyl)lysine + 4-Methyl-2-oxopentanoate and [Dihydrolipoyllysine-residue (2-methylpropanoyl)transferase] S-(3-methylbutanoyl)dihydrolipoyllysine. 4-Methyl-2-oxopentanoate + Enzyme N6-(lipoyl)lysine <=> [Dihydrolipoyllysine-residue (2-methylpropanoyl)transferase] S-(3-methylbutanoyl)dihydrolipoyllysine + CO2 (R01702, EC 1.2.4.4). Catalysed by 2-oxoisovalerate dehydrogenase E1 component subunit alpha: pdhA.
  Maltose <=> D-Glucose. Amylose + n D-Glucose <=> n Maltose (R05196, EC 2.4.1.25). Catalysed by 4-alpha-glucanotransferase: malQ.
  Propanoate <=> Propanoyl-CoA. ATP + Propanoate + CoA <=> AMP + Diphosphate + Propanoyl-CoA (R00925, EC 6.2.1.1). Catalysed by acetyl-CoA synthetase: acs.
  D-Galactose <=> D-Tagatose (R13545, EC 5.3.1.4). Catalysed by L-arabinose isomerase: araA.
  sn-Glycerol 3-phosphate <=> Glycerol. ATP + Glycerol <=> ADP + sn-Glycerol 3-phosphate (R00847, EC 2.7.1.30). Catalysed by glycerol kinase: glpK (ACRAKI_32580).
  D-Glucose 6-phosphate <=> 1D-myo-Inositol 3-phosphate (R07324, EC 5.5.1.4). Catalysed by myo-inositol-1-phosphate synthase: ACRAKI_35975.
  ITP <=> IDP. ATP + IDP <=> ADP + ITP (R00722, EC 2.7.4.6). Catalysed by nucleoside-diphosphate kinase: ndk.
  Cob(I)alamin <=> Cobamide coenzyme. ATP + Cob(I)alamin <=> Triphosphate + Cobamide coenzyme (R01492, EC 2.5.1.17). Catalysed by cob(I)alamin adenosyltransferase: cobO.
  Carbamate <=> Carbamoyl phosphate. ATP + Carbamate <=> ADP + Carbamoyl phosphate (R01395, EC 6.3.5.5). Catalysed by carbamoyl-phosphate synthase large subunit: carB.
  Glutaminyl-tRNA <=> L-Glutamyl-tRNA(Gln). Glutaminyl-tRNA + L-Glutamate + Orthophosphate + ADP <=> L-Glutamyl-tRNA(Gln) + L-Glutamine + ATP + H2O (R03905, EC 6.3.5.7). Catalysed by aspartyl-tRNA(Asn)/glutamyl-tRNA(Gln) amidotransferase subunit B: gatB (ACRAKI_30380); aspartyl-tRNA(Asn)/glutamyl-tRNA(Gln) amidotransferase subunit C: gatC (ACRAKI_30395).

[Other genes on the map]
  atpA (ACRAKI_31025): F-type H+/Na+-transporting ATPase subunit alpha [K02111; EC 7.1.2.2, 7.2.2.1]
  atpD (ACRAKI_31015): F-type H+/Na+-transporting ATPase subunit beta [K02112; EC 7.1.2.2, 7.2.2.1]
  ctaD (ACRAKI_05620): cytochrome c oxidase subunit I [K02274; EC 7.1.1.9]
  ctaE (ACRAKI_07635): cytochrome c oxidase subunit III [K02276; EC 7.1.1.9]
  qcrA (ACRAKI_07645): quinol---cytochrome c reductase iron-sulfur subunit [K03890; EC 7.1.1.8]

[Modules complete in this genome]
  NADH:quinone oxidoreductase, prokaryotes (M00144)
  Cytochrome c oxidase, prokaryotes (M00155)
  UDP-GlcNAc biosynthesis, prokaryotes, Fru-6P => UDP-GlcNAc (M00909)
  UDP-MurNAc biosynthesis, Fru-6P => UDP-MurNAc (M00995)
  Ornithine-ammonia cycle (M00978)
